One subsystem of Carnobacterium_maltaromaticum_A42_bc86_testmultiplegenomes (TheMEMOLab/SalmonMicrobialGenomeAtlas_SMGA), a genome-scale metabolic model of Carnobacterium maltaromaticum: 5 reactions and 5 genes.

- (S)-2-Acetolactate + proton => (R)-Acetoin + Carbon dioxide in the cytosol. acetolactate decarboxylase (EC 4.1.1.5), encoded by Carnobacterium_maltaromaticum_A42_bc86__testmultiplegenomes.RAST.CDS.1547.
- (R)-Acetoin + Coenzyme A + Nicotinamide adenine dinucleotide <=> Acetaldehyde + Acetyl-CoA + proton + Nicotinamide adenine dinucleotide - reduced in the cytosol. acetoin dehydrogenase complex, encoded by Carnobacterium_maltaromaticum_A42_bc86__testmultiplegenomes.RAST.CDS.3523 or Carnobacterium_maltaromaticum_A42_bc86__testmultiplegenomes.RAST.CDS.3522.
- Acetoacetyl-CoA + Acetate <=> Acetoacetate + Acetyl-CoA in the cytosol. Acetyl-CoA:acetoacetyl-CoA transferase, reversible, encoded by Carnobacterium_maltaromaticum_A42_bc86__testmultiplegenomes.RAST.CDS.1135 or Carnobacterium_maltaromaticum_A42_bc86__testmultiplegenomes.RAST.CDS.1134.
- Acetoacetate + Butanoyl-CoA <=> Acetoacetyl-CoA + Butyrate in the cytosol. butyrate---acetoacetate CoA-transferase, encoded by Carnobacterium_maltaromaticum_A42_bc86__testmultiplegenomes.RAST.CDS.1135 or Carnobacterium_maltaromaticum_A42_bc86__testmultiplegenomes.RAST.CDS.1134.
- Acetate + Butanoyl-CoA <=> Acetyl-CoA + Butyrate in the cytosol. Acetyl-CoA:butyrate-CoA transferase, reversible, encoded by Carnobacterium_maltaromaticum_A42_bc86__testmultiplegenomes.RAST.CDS.1134 or Carnobacterium_maltaromaticum_A42_bc86__testmultiplegenomes.RAST.CDS.1135.

Genes: Carnobacterium_maltaromaticum_A42_bc86__testmultiplegenomes.RAST.CDS.1135, Carnobacterium_maltaromaticum_A42_bc86__testmultiplegenomes.RAST.CDS.1134, Carnobacterium_maltaromaticum_A42_bc86__testmultiplegenomes.RAST.CDS.1547, Carnobacterium_maltaromaticum_A42_bc86__testmultiplegenomes.RAST.CDS.3523, Carnobacterium_maltaromaticum_A42_bc86__testmultiplegenomes.RAST.CDS.3522

Subsystem: Butanoate metabolism